Listeria_monocytogenes_FSL_R2_561 (opencobra/cobratoolbox): Pyruvate metabolism
Organism: Listeria monocytogenes
16 reactions and 25 genes.

1. acetaldehyde dehydrogenase (acetylating), EC 1.2.1.10
   CoA + acetaldehyde + NAD+ ⇌ H+ + Acetyl-CoA + NADH  (cytosol)
   Genes: 393126.8.peg.1715

2. Acetyl-CoA:carbon-dioxide ligase (ADP-forming)
   Acetyl-CoA + Carboxybiotin-carboxyl-carrier protein → Holocarboxylase (biotin covalent bound to Lys residue of apoC) + Malonyl-CoA  (cytosol)
   Genes: 393126.8.peg.1653 and 393126.8.peg.1652

3. Pyruvate-flavodoxin oxidoreductase (EC 1.2.7.-)
   CO2 + Acetyl-CoA + Reduced ferredoxin ⇌ H+ + CoA + pyruvate + Oxidized ferredoxin  (cytosol)
   Genes: 393126.8.peg.851

4. L-Lactate dehydrogenase, reversible
   2 Ferricytochrome c + (S)-lactate ⇌ 2 H+ + pyruvate + 2 Ferrocytochrome C  (cytosol)
   Genes: 393126.8.peg.1750 or 393126.8.peg.1614 or 393126.8.peg.212

5. pyruvate formate lyase, EC 2.3.1.54
   CoA + pyruvate → Acetyl-CoA + Formate  (cytosol)
   Genes: (393126.8.peg.2002 or 393126.8.peg.1483) or 393126.8.peg.1484

6. phosphotransacetylase, EC 2.3.1.8
   Acetyl-CoA + phosphate ⇌ CoA + Acetyl phosphate  (cytosol)
   Genes: 393126.8.peg.2191

7. acetate kinase, EC 2.7.2.1, 2.7.2.15
   ATP + acetate ⇌ ADP + Acetyl phosphate  (cytosol)
   Genes: 393126.8.peg.1661

8. pyruvate oxidase
   H2O + pyruvate + Ubiquinone-8 → CO2 + acetate + Ubiquinol-8  (cytosol)
   Genes: 393126.8.peg.743

9. alcohol dehydrogenase (glycerol), EC 1.1.1.21, 1.1.1.72
   H+ + NADH + D-Glyceraldehyde ⇌ NAD+ + Glycerol  (cytosol)
   Genes: 393126.8.peg.1715 or 393126.8.peg.795 or 393126.8.peg.1183

10. alcohol dehydrogenase (butanol), EC 1.1.1, 1.1.1.-
   NAD+ + butanol ⇌ H+ + NADH + Butanal  (cytosol)
   Genes: 393126.8.peg.567

11. Dihydroxyacetone phosphotransferase, EC 2.7.1.121
   Phosphoenolpyruvate + glycerone → pyruvate + Dihydroxyacetone phosphate  (cytosol)
   Genes: (393126.8.peg.353 or 393126.8.peg.2803) or (393126.8.peg.2804 or 393126.8.peg.357) or (393126.8.peg.354 or 393126.8.peg.2802) or (393126.8.peg.2804 or 393126.8.peg.357)

12. methylglyoxal synthase, EC 4.2.3.3
   Dihydroxyacetone phosphate → phosphate + methylglyoxal  (cytosol)
   Genes: 393126.8.peg.1991

13. lactoylglutathione lyase, EC 4.4.1.5
   Reduced glutathione + methylglyoxal → (R)-S-lactoylglutathionate(1-)  (cytosol)
   Genes: 393126.8.peg.2256

14. hydroxyacylglutathione hydrolase, EC 3.1.2.6
   H2O + (R)-S-lactoylglutathionate(1-) → H+ + Reduced glutathione + (R)-lactate  (cytosol)
   Genes: 393126.8.peg.2255

15. L-Lactate dehydrogenase (ubiquinone), EC 1.1.2.3
   Ubiquinone-8 + (S)-lactate → pyruvate + Ubiquinol-8  (cytosol)
   Genes: 393126.8.peg.1750 or 393126.8.peg.1614 or 393126.8.peg.212

16. L-Lactate dehydrogenase (menaquinone), EC 1.1.2.3
   Menaquinone 8 + (S)-lactate → pyruvate + Menaquinol 8  (cytosol)
   Genes: 393126.8.peg.1750 or 393126.8.peg.1614 or 393126.8.peg.212

Genes: 393126.8.peg.1715, 393126.8.peg.1653, 393126.8.peg.1652, 393126.8.peg.1661, 393126.8.peg.795, 393126.8.peg.1183, 393126.8.peg.567, 393126.8.peg.353, 393126.8.peg.2803, 393126.8.peg.2804, 393126.8.peg.357, 393126.8.peg.354, 393126.8.peg.2802, 393126.8.peg.2255, 393126.8.peg.2256, 393126.8.peg.1750, 393126.8.peg.1614, 393126.8.peg.212, 393126.8.peg.1991, 393126.8.peg.2002, 393126.8.peg.1483, 393126.8.peg.1484, 393126.8.peg.851, 393126.8.peg.743, 393126.8.peg.2191